# Cardiolipin Biosynthesis CL(10:0/i-21:0/22:0/i-22:0) (PW184052)

Organism: Homo sapiens
Category: Metabolic

## Description
Cardiolipin (CL) is an important component of the inner mitochondrial membrane where it constitutes about 20% of the total lipid composition. It is essential for the optimal function of numerous enzymes that are involved in mitochondrial energy metabolism (Wikipedia). Cardiolipin biosynthesis occurs mainly in the mitochondria, but there also exists an alternative synthesis route for CDP-diacylglycerol that takes place in the endoplasmic reticulum. This second route may supplement this pathway. All membrane-localized enzymes are coloured dark green in the image. First, dihydroxyacetone phosphate (or glycerone phosphate) from glycolysis is used by the cytosolic enzyme glycerol-3-phosphate dehydrogenase [NAD(+)] to synthesize sn-glycerol 3-phosphate. Second, the mitochondrial outer membrane enzyme glycerol-3-phosphate acyltransferase esterifies an acyl-group to the sn-1 position of sn-glycerol 3-phosphate to form 1-acyl-sn-glycerol 3-phosphate (lysophosphatidic acid or LPA). Third, the enzyme 1-acyl-sn-glycerol-3-phosphate acyltransferase converts LPA into phosphatidic acid (PA or 1,2-diacyl-sn-glycerol 3-phosphate) by esterifying an acyl-group to the sn-2 position of the glycerol backbone. PA is then transferred to the inner mitochondrial membrane to continue cardiolipin synthesis. Fourth, magnesium-dependent phosphatidate cytidylyltransferase catalyzes the conversion of PA into CDP-diacylglycerol. Fifth, CDP-diacylglycerol--glycerol-3-phosphate 3-phosphatidyltransferase synthesizes phosphatidylglycerophosphate (PGP). Sixth, phosphatidylglycerophosphatase and protein-tyrosine phosphatase dephosphorylates PGP to form phosphatidylglycerol (PG). Last, cardiolipin synthase catalyzes the synthesis of cardiolipin by transferring a phosphatidyl group from a second CDP-diacylglycerol to PG. It requires a divalent metal cation cofactor.

## References
PMID 16678169, PMID 21173190, PMID 22409430, PMID 16460752